One subsystem of PlantCoreMetabolism v1.3.0 (Toepfer-Lab/Metabolic_Plasticity_C4), a genome-scale metabolic model of an organism or community that the file does not name: 12 reactions.

1. HOMOCYSMETB12-RXN:5-methyltetrahydrofolate--homocysteine S-methyltransferase, EC 2.1.1.13
   HOMO-CYS + 5-METHYL-THF → Tetrahydrofolate + L-Methionine  (plastid)

2. FORMATETHFLIG-RXN:Formate--tetrahydrofolate ligase, EC 6.3.4.3
   0.4 H+ [plastid] + Formate [plastid] + Tetrahydrofolate [plastid] + ATP [plastid] → 10-FORMYL-THF [plastid] + ADP [plastid] + Pi [cytoplasm]

3. GLYOHMETRANS-RXN:NIL, EC 2.1.2.1
   Tetrahydrofolate + L-Serine ⇌ Glycine + H2O + METHYLENE-THF  (plastid)

4. HOMOCYSMETB12-RXN:5-methyltetrahydrofolate--homocysteine S-methyltransferase, EC 2.1.1.13
   HOMO-CYS + 5-METHYL-THF → L-Methionine + Tetrahydrofolate  (cytoplasm)

5. GLYOHMETRANS-RXN:NIL, EC 2.1.2.1
   L-Serine + Tetrahydrofolate ⇌ Glycine + H2O + METHYLENE-THF  (cytoplasm)

6. 1.5.1.20-RXN:Methylenetetrahydrofolate reductase (NADPH)
   H+ + NADH + METHYLENE-THF → 5-METHYL-THF + NAD  (cytoplasm)

7. METHYLENETHFDEHYDROG-NADP-RXN:Methylenetetrahydrofolate dehydrogenase (NADP+), EC 1.5.1.5
   NADP + METHYLENE-THF → NADPH + 5-10-METHENYL-THF  (cytoplasm)

8. METHENYLTHFCYCLOHYDRO-RXN:Methenyltetrahydrofolate cyclohydrolase, EC 3.5.4.9
   5-10-METHENYL-THF + H2O → H+ + 10-FORMYL-THF  (cytoplasm)

9. DIHYDROFOLATEREDUCT-RXN:Dihydrofolate reductase, EC 1.5.1.3
   H+ + Dihydrofolate + NADPH → Tetrahydrofolate + NADP  (mitochondrion)

10. GLYOHMETRANS-RXN:NIL, EC 2.1.2.1
   L-Serine + Tetrahydrofolate ⇌ METHYLENE-THF + Glycine + H2O  (mitochondrion)

11. GCVMULTI-RXN:NIL
   Tetrahydrofolate + Glycine + NAD → CARBON-DIOXIDE + NH3 + METHYLENE-THF + NADH  (mitochondrion)

12. THYMIDYLATESYN-RXN:Thymidylate synthase, EC 2.1.1.45
   METHYLENE-THF + dUMP → dTMP + Dihydrofolate  (mitochondrion)

Subsystem: formylTHFbiosynthesisII